SRR9275132.asm1 (Gibbons-Lab/2021_microbiome_course_data): Butanoate metabolism
Organism: an organism or community that the file does not name
16 reactions and 22 genes.
The model file names no subsystems; reactions are grouped by the subsystem or pathway that their identifiers have in BiGG, VMH, KEGG or MetaCyc, so a group may be only a fragment of its pathway.

- Butanol + NADP+ → Butanal + H+ + NADPH in the cytosol. Alcohol dehydrogenase (butanol) NADP depnedent (EC 1.1.1.-, 1.1.1.1, 1.1.1.188, 1.1.1.2, 1.1.1.21), encoded by k141_238_72. KEGG R03545; MetaNetX MNXR95729.
- Butanal + H+ + NADH ⇌ 1-Butanol + NAD+ in the cytosol. Butanol synthase (EC 1.1.1.-), encoded by k141_130_8 or k141_238_72 or k141_238_82 or k141_554_93 or k141_766_7. Rhea 33199, 33200; KEGG R03544; MetaNetX MNXR95728.
- Butanal + H+ + NADPH → 1-Butanol + NADP+ in the cytosol. Butanol synthase (NADPH) (EC 1.1.1.-, 1.1.1.1, 1.1.1.188, 1.1.1.2, 1.1.1.21), encoded by k141_238_72. KEGG R03545; MetaNetX MNXR95729.
- (R)-3-Hydroxybutanoate + NAD+ ⇌ Acetoacetate + H+ + NADH in the cytosol. 3-HYDROXYBUTYRATE-DEHYDROGENASE-RXN (EC 1.1.1.30), encoded by k141_34_71 or k141_386_230 or k141_823_18. Rhea 20521, 20522; KEGG R01361; MetaNetX MNXR96232.
- R R 2 3 Butanediol + NAD+ ⇌ R Acetoin + H+ + NADH in the cytosol. R R  butanediol dehydrogenase (EC 1.1.1.4), encoded by k141_34_68 or k141_530_12. MetaNetX MNXR96327.
- R Acetoin + NAD+ → Diacetyl + H+ + NADH in the cytosol. Acetoin dehydrogenase (EC 1.1.1.303), encoded by k141_34_71. Rhea 22900, 22901; KEGG R02855; MetaNetX MNXR95419.
- Diacetyl + NADH + H+ → R Acetoin + NAD+ in the cytosol. ACTD_1, encoded by k141_135_56.
- Diacetyl + NADH + H+ → S-acetoin + NAD+ in the cytosol. SAOR, encoded by k141_135_56.
- Acetaldehyde + Acetyl-CoA + H+ + NADH ⇌ S-acetoin + CoA + NAD+ in the cytosol. AAAN, encoded by k141_386_233.
- ATP + Butyrate (n-C4:0) ⇌ ADP + Butanoyl phosphate in the cytosol. Butyrate kinase (EC 2.7.2.7), encoded by k141_148_78. MetaNetX MNXR96349.
- Butanoyl-CoA + Phosphate ⇌ Butanoyl phosphate + CoA in the cytosol. Phosphate butyryltransferase (EC 2.3.1.19), encoded by k141_148_79 or k141_702_61. Rhea 20892, 20893; KEGG R01174; MetaNetX MNXR102390.
- CO2 + H2O ⇌ H+ + Bicarbonate in the cytosol. HCO3 equilibration reaction (EC 4.2.1.1), encoded by k141_143_1 or k141_671_2 or k141_699_4 (can also be spontaneous). Rhea 10748, 10749; KEGG R00132, R10092; MetaNetX MNXR100482.
- Hydroxymethylglutaryl CoA → Acetoacetate + Acetyl-CoA in the cytosol. HMGL_2, encoded by k141_554_121 or k141_610_4 or k141_751_10.
- Crotonoyl-CoA + H+ + NADPH → Butanoyl-CoA + NADP+ in the cytosol. T2ECR, encoded by k141_699_18.
- Butanoyl-CoA + H+ + NADPH → Butanal + CoA + NADP+ in the cytosol. BNOCA, encoded by k141_238_72.
- Butanoyl-CoA + H+ + NADH → Butanal + CoA + NAD+ in the cytosol. Butyryl-coA reductase (NADH) (EC 1.2.1.10, 1.2.1.57, 1.2.1.87), encoded by k141_238_72. Rhea 22968, 22969; KEGG R01172; MetaNetX MNXR96320.